One subsystem of AGORA2 Streptococcus agalactiae MRI Z1 216, a genome-scale metabolic model of Streptococcus agalactiae MRI Z1 216, version 2.01: 5 reactions and 7 genes.

1. Alanyl Aminopeptidase (Cys-Gly), EC 3.4.11.1, 3.4.11.2, 3.4.11.23, 3.4.13.-, 3.4.13.18
   L-cysteinylglycine + H2O -> L-cysteine + Glycine  (cytosol)
   Genes: (QOR44_RS04050 [WP_000631567.1] or SAG0164_RS22715) or SAG0164_RS22540 or SAG0164_RS14485
   Rhea 28786; KEGG R00899; MetaNetX MNXR95828

2. Gamma-Glutamylcysteine Synthetase, EC 6.3.2.2
   ATP + L-cysteine + L-glutamate -> ADP + gamma-L-Glutamyl-L-cysteine + H+ + phosphate  (cytosol)
   Genes: SAG0164_RS18765
   Rhea 13288; KEGG R00894; MetaNetX MNXR100074

3. Glutathione Synthetase, EC 6.3.2.3
   ATP + gamma-L-Glutamyl-L-cysteine + Glycine -> ADP + Reduced glutathione + H+ + phosphate  (cytosol)
   Genes: SAG0164_RS18765
   Rhea 13560; KEGG R00497; MetaNetX MNXR100450

4. glutathione disulfide reductase, EC 1.8.1.7
   2 Reduced glutathione + NADP+ <-> Oxidized glutathione + H+ + NADPH  (cytosol)
   Genes: SAG0164_RS23745
   MetaNetX MNXR2826

5. trypanothione:hydroperoxide oxidoreductase
   N1,N8-Bis(glutathionyl)spermidine + Hydroperoxide <-> H2O + ROH + Trypanothione disulfide  (cytosol)
   Genes: ahpC [WP_000060538.1]

Subsystem: Glutathione metabolism